One subsystem of . (ModelSEED/MicrobiomeNotebooks), a genome-scale metabolic model of Clostridium sp. ATCC 29733: 3 reactions and 2 genes.
The model file names no subsystems; reactions are grouped by the subsystem or pathway that their identifiers have in BiGG, VMH, KEGG or MetaCyc, so a group may be only a fragment of its pathway.

1. ATP:D-glucose 6-phosphotransferase, EC 2.7.1.1, 2.7.1.2
   ATP + D-Glucose ⇌ ADP + H+ + D-glucose-6-phosphate  (cytosol)
   Genes: LBOGMJ_11980

2. 1D-myo-inositol-3-phosphate lyase (isomerizing), EC 5.5.1.4
   D-glucose-6-phosphate → Inositol 3-phosphate  (cytosol)

3. dTDP-6-deoxy-L-mannose:NADP+ 4-oxidoreductase, EC 1.1.1.133
   NADP + dTDP-rhamnose ⇌ NADPH + H+ + dTDP-4-oxo-L-rhamnose  (cytosol)
   Genes: LBOGMJ_09445

Subsystem: Streptomycin biosynthesis